# Phospholipid Biosynthesis CL(15:0cycw5/15:0cycw5/19:0cycw7/14:0) (SMP0121415, PW122723)

Organism: Pseudomonas aeruginosa
Category: Metabolite Pathway / Metabolic
Propagated by homology from SMP0001103

## Summary
Phospholipids are membrane components in P. aeruginosa. All phospholipids contain sn-glycerol-3-phosphate esterified with fatty acids at the sn-1 and sn-2 positions. The reaction starts from a glycerone phosphate (dihydroxyacetone phosphate) produced in glycolysis. The glycerone phosphate is transformed into an sn-glycerol 3-phosphate (glycerol 3 phosphate) by NADPH-driven glycerol-3-phosphate dehydrogenase. sn-Glycerol 3-phosphate is transformed to a 1-acyl-sn-glycerol 3-phosphate (lysophosphatidic acid). This can be achieved by an sn-glycerol-3-phosphate acyltransferase that interacts either with a long-chain acyl-CoA or with an acyl-[acp]. The 1-acyl-sn-glycerol 3-phosphate is transformed into a 1,2-diacyl-sn-glycerol 3-phosphate (phosphatidic acid) through a 1-acylglycerol-3-phosphate O-acyltransferase. This compound is then converted into a CPD-diacylglycerol through a CTP phosphatidate cytididyltransferase. CPD-diacylglycerol can be transformed either into an L-1-phosphatidylserine or an L-1-phosphatidylglycerol-phosphate through a phosphatidylserine synthase or a phosphatidylglycerophosphate synthase, respectively. The L-1-phosphatidylserine transforms into L-1-phosphatidylethanolamine through a phosphatidylserine decarboxylase. On the other hand, L-1-phosphatidylglycerol-phosphate gets transformed into an L-1-phosphatidyl-glycerol through a phosphatidylglycerophosphatase. These 2 products combine to produce a cardiolipin and an ethanolamine. The L-1 phosphatidyl-glycerol can also interact with cardiolipin synthase resulting in a glycerol and a cardiolipin.

## Proteins
Cardiolipin synthase A (clsA, B7V5T6); acyl-[acp]; Phosphatidylserine decarboxylase proenzyme (psd, A6VD70); Glycerol-3-phosphate acyltransferase (plsB, B7V2U0)

## Metabolites
9,10-Methylenetetradecanoyl-CoA; CDP-DG(15:0cycw5/15:0cycw5); CDP-DG(19:0cycw7/14:0); CL(15:0cycw5/15:0cycw5/19:0cycw7/14:0); Carbon dioxide; Coenzyme A; Cytidine monophosphate; Cytidine triphosphate; Dihydroxyacetone phosphate; Ethanolamine; Glycerol; Glycerol 3-phosphate; Hydrogen Ion; L-Serine; LPA(15:0cycw5/0:0); NADP; NADPH; PA(15:0cycw5/15:0cycw5); PE(15:0cycw5/15:0cycw5); PG(15:0cycw5/15:0cycw5); PG(19:0cycw7/14:0); PGP(19:0cycw7/14:0); PS(15:0cycw5/15:0cycw5); Phosphate; Pyrophosphate; Water; a holo-[acyl-carrier protein]

## Reactions
1. Dihydroxyacetone phosphate + Hydrogen Ion + NADPH => NADP + Glycerol 3-phosphate; enzyme: glycerol-3-phosphate dehydrogenase (aerobic); EC 1.1.1.94
2. Glycerol 3-phosphate + 9,10-Methylenetetradecanoyl-CoA => Coenzyme A + LPA(15:0cycw5/0:0); enzyme: Glycerol-3-phosphate acyltransferase (plsB)
3. LPA(15:0cycw5/0:0) + acyl-[acp] => a holo-[acyl-carrier protein] + PA(15:0cycw5/15:0cycw5); EC 2.3.1.51
4. Cytidine triphosphate + PA(15:0cycw5/15:0cycw5) + Hydrogen Ion => CDP-DG(15:0cycw5/15:0cycw5) + Pyrophosphate
5. L-Serine + CDP-DG(15:0cycw5/15:0cycw5) => Cytidine monophosphate + Hydrogen Ion + PS(15:0cycw5/15:0cycw5)
6. Hydrogen Ion + PS(15:0cycw5/15:0cycw5) => PE(15:0cycw5/15:0cycw5) + Carbon dioxide; enzyme: Phosphatidylserine decarboxylase proenzyme (psd)
7. LPA(15:0cycw5/0:0) + 9,10-Methylenetetradecanoyl-CoA => Coenzyme A + PA(15:0cycw5/15:0cycw5)
8. CDP-DG(19:0cycw7/14:0) + Glycerol 3-phosphate => Cytidine monophosphate + Hydrogen Ion + PGP(19:0cycw7/14:0); EC 2.7.8.5
9. Water + PGP(19:0cycw7/14:0) => PG(19:0cycw7/14:0) + Phosphate; enzyme: phosphatidylglycerophosphatase
10. PG(19:0cycw7/14:0) + PE(15:0cycw5/15:0cycw5) => Ethanolamine + CL(15:0cycw5/15:0cycw5/19:0cycw7/14:0)
11. PG(19:0cycw7/14:0) + PG(15:0cycw5/15:0cycw5) => Glycerol + CL(15:0cycw5/15:0cycw5/19:0cycw7/14:0); enzyme: cardiolipin synthase (clsA); EC 2.7.8.-
12. acyl-[acp] + Glycerol 3-phosphate => a holo-[acyl-carrier protein] + LPA(15:0cycw5/0:0); enzyme: Glycerol-3-phosphate acyltransferase (plsB); EC 2.3.1.15

## Linked pathways
Glycolysis and Pyruvate Dehydrogenase (SMP0000807) via Dihydroxyacetone phosphate

## References
PMID 17038190, PMID 28767643, PMID 8654980, PMID 10984043, PMID 19047519